Fatty acid biosynthesis in Escherichia coli H263
Subsystem of AGORA2 Escherichia coli H263, a genome-scale metabolic model of Escherichia coli H263, version 2.01. It holds 3 reactions and 2 genes.

- 3-Hydroxy-OPC4-CoA + NAD+ <=> 3-Oxo-OPC4-CoA + H+ + NADH in the cytosol. 3-Hydroxy-OPC4-CoA :NAD+ Oxidoreductase, encoded by ERLG_RS01590 or ERLG_RS10330.
- 3-Hydroxy-OPC6-CoA + NAD+ <=> 3-Oxo-OPC6-CoA + H+ + NADH in the cytosol. 3-Hydroxy-OPC6-CoA:NAD+ Oxidoreductase, encoded by ERLG_RS10330 or ERLG_RS01590.
- 3-Hydroxy-OPC8-CoA + NAD+ <=> 3-Oxo-OPC8-CoA + H+ + NADH in the cytosol. 3-Hydroxy-OPC8-CoA:NAD+ Oxidoreductase, encoded by ERLG_RS10330 or ERLG_RS01590.

Genes: ERLG_RS01590, ERLG_RS10330